Inorganic Ion Transport and Metabolism in Achromobacter xylosoxidans
Subsystem of Achromobacter xylosoxidans GCA_034078005.1 (cristalzucsd/Achromobacter_xylosoxidans), a genome-scale metabolic model of Achromobacter xylosoxidans. It holds 78 reactions and 57 genes.
The model file names no subsystems; reactions are grouped by the subsystem or pathway that their identifiers have in BiGG, VMH, KEGG or MetaCyc, so a group may be only a fragment of its pathway.

1. Hydrogen sulfide oxidation (H2SO)
   2 O2 + Hydrogen sulfide -> 2 H+ + Sulfate  (cytoplasm)

2. O2 transport via diffusion (periplasm) (O2tpp)
   O2 [periplasm] <-> O2 [cytoplasm]
   Genes: none (spontaneous)

3. Enterochelin transport (secretion periplasm) (FEENTERtex)
   H+ [periplasm] + Enterochelin [periplasm] -> H+ [cytoplasm] + Enterochelin [extracellular]
   Genes: G_WPQ33486__46__1

4. Enterobactin Fe(III) binding (spontaneous) (FEENTERexs)
   Iron (Fe3+) + Enterochelin -> Fe-enterobactin  (extracellular)
   Genes: none (spontaneous)

5. NO transport (diffusion) (NOtpp)
   Nitric oxide [periplasm] <-> Nitric oxide [cytoplasm]
   Genes: none (spontaneous)

6. Nitrious oxide transport (diffusion) (N2Otpp)
   Nitrous oxide [periplasm] <-> Nitrous oxide [cytoplasm]
   Genes: none (spontaneous)

7. Ferrichrome Fe(III)-loading reaction (spontaneous) (FECRMexs)
   Ferrichrome minus Fe(III) + Iron (Fe3+) -> Ferrichrome  (extracellular)
   Genes: none (spontaneous)

8. Aerobactin Fe-loading reaction (spontaneous) (ARBTNexs)
   Aerobactin minus Fe3 + Iron (Fe3+) -> Aerobactin  (extracellular)
   Genes: none (spontaneous)

9. Ferroxamine Fe3-loading reaction (spontaneous) (FEOXAMexs)
   Iron (Fe3+) + Ferroxamine minus Fe(3) -> Generic ferrioxamine-Fe-III  (extracellular)
   Genes: none (spontaneous)

10. Fe(III) hydroxamate Fe-loading reaction (spontaneaous) (FE3HOXexs)
   Iron (Fe3+) + Fe(III)hydoxamate, unloaded -> Fe(III)hydroxamate  (extracellular)
   Genes: none (spontaneous)

11. Coprogen Fe-loading reaction (spontaneaous) (CPGNexs)
   Coprogen unloaded (no Fe(III)) + Iron (Fe3+) -> Coprogen  (extracellular)
   Genes: none (spontaneous)

12. Ammonia reversible transport (periplasm) (NH4tpp)
   Ammonium [periplasm] <-> Ammonium [cytoplasm]
   Genes: G_WPQ35207__46__1

13. Nitrate transport in via nitrite antiport (periplasm) (NO3t7pp)
   Nitrate [periplasm] + Nitrite [cytoplasm] -> Nitrite [periplasm] + Nitrate [cytoplasm]
   Genes: G_WPQ36215__46__1 or G_WPQ36214__46__1

14. Tungstate transport via ABC system (periplasm) (TUNGSabcpp), EC 3.6.3.55
   ATP [cytoplasm] + Tungstate [periplasm] + H2O [cytoplasm] -> H+ [cytoplasm] + ADP [cytoplasm] + Phosphate [cytoplasm] + Tungstate [cytoplasm]
   Genes: G_WPQ37569__46__1 and G_WPQ37568__46__1 and G_WPQ37567__46__1

15. Molybdate transport via ABC system (periplasm) (MOBDabcpp), EC 3.6.3.29
   ATP [cytoplasm] + Molybdate [periplasm] + H2O [cytoplasm] -> H+ [cytoplasm] + ADP [cytoplasm] + Phosphate [cytoplasm] + Molybdate [cytoplasm]
   Genes: G_WPQ37569__46__1 and G_WPQ37568__46__1 and G_WPQ37567__46__1

16. Magnesium (Mg+2) ABC transporter (ubtake, periplasm) (MG2uabcpp), EC 3.6.3.2
   ATP [cytoplasm] + Magnesium [periplasm] + H2O [cytoplasm] -> H+ [cytoplasm] + Magnesium [cytoplasm] + ADP [cytoplasm] + Phosphate [cytoplasm]
   Genes: G_WPQ34070__46__1

17. Magnesium (Mg+2) transport in/out via proton antiport (periplasm) (MG2t3_2pp)
   2 H+ [cytoplasm] + Magnesium [periplasm] <-> 2 H+ [periplasm] + Magnesium [cytoplasm]

18. SO2 transport via diffusion (periplasm) (SO2tpp)
   Sulfur dioxide [periplasm] <-> Sulfur dioxide [cytoplasm]
   Genes: none (spontaneous)

19. Sulfate transport in via proton symport (periplasm to cytoplasm) (SO4t2pp)
   H+ [periplasm] + Sulfate [periplasm] -> H+ [cytoplasm] + Sulfate [cytoplasm]

20. Calcium / sodium antiporter (1:1) (CAt6pp)
   Sodium [periplasm] + Calcium [cytoplasm] <-> Calcium [periplasm] + Sodium [cytoplasm]

21. Magnesium (+2) transport in via diffusion (MG2tpp)
   Magnesium [periplasm] -> Magnesium [cytoplasm]
   Genes: G_WPQ33879__46__1

22. Chloride transport out via proton antiport (2:1) (periplasm) (CLt3_2pp)
   H+ [cytoplasm] + 2 Chloride [periplasm] -> H+ [periplasm] + 2 Chloride [cytoplasm]
   Genes: G_WPQ32907__46__1

23. Dicitrate Fe(III) binding (spontaneous) (FE3DCITexs)
   2 Citrate + Iron (Fe3+) -> Fe(III)dicitrate  (extracellular)
   Genes: none (spontaneous)

24. Phosphate reversible transport via symport (periplasm) (PIt2rpp)
   H+ [periplasm] + Phosphate [periplasm] -> H+ [cytoplasm] + Phosphate [cytoplasm]
   Genes: G_WPQ37952__46__1

25. Chloride ion transport in via diffusion (periplasm) (CLtipp)
   Chloride [periplasm] -> Chloride [cytoplasm]
   Genes: G_WPQ32907__46__1

26. Phosphate export via facillated diffusion (periplasm) (PItpp)
   Phosphate [cytoplasm] -> Phosphate [periplasm]
   Genes: G_WPQ34796__46__1

27. Thiosulfate transport via ABC system (periplasm) (TSULabcpp), EC 3.6.3.25
   ATP [cytoplasm] + H2O [cytoplasm] + Thiosulfate [periplasm] -> H+ [cytoplasm] + ADP [cytoplasm] + Phosphate [cytoplasm] + Thiosulfate [cytoplasm]
   Genes: G_WPQ34741__46__1

28. Sulfate transport via ABC system (periplasm) (SULabcpp), EC 3.6.3.25
   ATP [cytoplasm] + H2O [cytoplasm] + Sulfate [periplasm] -> H+ [cytoplasm] + ADP [cytoplasm] + Phosphate [cytoplasm] + Sulfate [cytoplasm]
   Genes: G_WPQ34741__46__1

29. Aminoalkylphosphonate N-acetyltransferase (AMPNTAT)
   Acetyl-CoA + Aminomethylphosphonate -> 2-N-acetamidomethylphosphonate + CoA  (cytoplasm)
   Genes: G_WPQ35703__46__1

30. Ferric-dicitrate reductase via nadph (FE3DCITR5)
   2 Fe(III)dicitrate + NADPH -> H+ + 2 Fe2+ + NADP+ + 4 Citrate  (cytoplasm)
   Genes: G_WPQ32439__46__1

31. Iron (Fe+2) transport out via proton antiport (periplasm) (FE2t3pp)
   H+ [periplasm] + Fe2+ [cytoplasm] -> Fe2+ [periplasm] + H+ [cytoplasm]
   Genes: G_WPQ36328__46__1

32. Ferroxidase (FEROpp), EC 1.16.3.1
   4 Fe2+ + 4 H+ + O2 -> 2 H2O + 4 Iron (Fe3+)  (periplasm)
   Genes: G_WPQ33082__46__1

33. Iron (III) transport via ABC system (periplasm to cytoplasm) (FE3abcpp), EC 3.6.3.30
   ATP [cytoplasm] + H2O [cytoplasm] + Iron (Fe3+) [periplasm] -> H+ [cytoplasm] + ADP [cytoplasm] + Phosphate [cytoplasm] + Iron (Fe3+) [cytoplasm]

34. Iron (+2) transport in via permease (no H+) (FE2tpp)
   Fe2+ [periplasm] -> Fe2+ [cytoplasm]
   Genes: G_WPQ32277__46__1

35. Iron (II) transport in via proton symport (periplasm) (FE2t2pp)
   Fe2+ [periplasm] + H+ [periplasm] -> H+ [cytoplasm] + Fe2+ [cytoplasm]
   Genes: G_WPQ36822__46__1

36. Phosphate transport via ABC system (uptake, periplasm) (PIuabcpp), EC 3.6.3.27
   ATP [cytoplasm] + H2O [cytoplasm] + Phosphate [periplasm] -> H+ [cytoplasm] + ADP [cytoplasm] + 2 Phosphate [cytoplasm]
   Genes: G_WPQ37796__46__1 and G_WPQ37798__46__1 and G_WPQ37797__46__1 and G_WPQ37795__46__1

37. Sodium proton antiporter (H:NA is 2) (periplasm) (NAt3_2pp)
   2 H+ [periplasm] + Sodium [cytoplasm] -> 2 H+ [cytoplasm] + Sodium [periplasm]
   Genes: G_WPQ32675__46__1

38. Cyanide sulfurtransferase (periplasmic) (CYANSTpp), EC 2.8.1.1
   Hydrogen cyanide + Thiosulfate -> Thiocyanate + H+ + Sulfite  (periplasm)
   Genes: G_WPQ34800__46__1 or G_WPQ38502__46__1

39. 23dhbsz3 Fe III transport via ABC system periplasm (DHBSZ3FEabcpp)
   ATP [cytoplasm] + H2O [cytoplasm] + 2-3-dihydroxybenzoylserine trimer-Fe-III [periplasm] -> H+ [cytoplasm] + ADP [cytoplasm] + Phosphate [cytoplasm] + 2-3-dihydroxybenzoylserine trimer-Fe-III [cytoplasm]
   Genes: G_WPQ38072__46__1 and G_WPQ36134__46__1 and G_WPQ36133__46__1 and G_WPQ36132__46__1

40. Fe(III)-(2,3-dihydroxybenzoylserine)3 reductase via NADPH (FE3DHBZS3R)
   NADPH + 2 2-3-dihydroxybenzoylserine trimer-Fe-III -> 3 H+ + 2 Fe2+ + NADP+ + 2 2-3-dihydroxybenzoylserine trimer  (cytoplasm)
   Genes: G_WPQ32439__46__1

41. Ferrichrome transport via ABC system (periplasm) (FECRMabcpp), EC 3.6.3.34
   ATP [cytoplasm] + Ferrichrome [periplasm] + H2O [cytoplasm] -> H+ [cytoplasm] + ADP [cytoplasm] + Phosphate [cytoplasm] + Ferrichrome [cytoplasm]
   Genes: G_WPQ38072__46__1 and G_WPQ36134__46__1 and G_WPQ36133__46__1

42. Iron transport from ferric-dicitrate via ABC system (periplasm) (FE3DCITabcpp)
   ATP [cytoplasm] + H2O [cytoplasm] + Fe(III)dicitrate [periplasm] -> H+ [cytoplasm] + ADP [cytoplasm] + Phosphate [cytoplasm] + Iron (Fe3+) [cytoplasm] + 2 Citrate [cytoplasm]
   Genes: G_WPQ36134__46__1 and G_WPQ38072__46__1

43. Ferric-dicitrate transport via ABC system (periplasm) (FE3HOXabcpp)
   ATP [cytoplasm] + H2O [cytoplasm] + Fe(III)hydroxamate [periplasm] -> H+ [cytoplasm] + ADP [cytoplasm] + Phosphate [cytoplasm] + Fe(III)hydroxamate [cytoplasm]
   Genes: G_WPQ38072__46__1 and G_WPQ36134__46__1

44. Fe-enterobactin transport via ABC system (periplasm) (FEENTERabcpp), EC 3.6.3.34
   ATP [cytoplasm] + H2O [cytoplasm] + Fe-enterobactin [periplasm] -> H+ [cytoplasm] + ADP [cytoplasm] + Phosphate [cytoplasm] + Fe-enterobactin [cytoplasm]
   Genes: (G_WPQ38072__46__1 and G_WPQ36134__46__1 and G_WPQ36133__46__1) or G_WPQ36132__46__1

45. Fe-enterobactin reduction via nadph (FEENTERR4)
   NADPH + 2 Fe-enterobactin -> H+ + 2 Fe2+ + NADP+ + 2 Enterochelin  (cytoplasm)
   Genes: G_WPQ32439__46__1

46. Copper (Cu +1) ABC transporter (periplasm) (CU1abcpp), EC 3.6.3.54
   ATP [cytoplasm] + H2O [cytoplasm] + Cu+ [cytoplasm] -> H+ [cytoplasm] + ADP [cytoplasm] + Phosphate [cytoplasm] + Cu+ [periplasm]
   Genes: G_WPQ35804__46__1

47. Mercury (Hg+2) ABC transporter (periplasm) (HG2abcpp)
   Mercury charged 2 [cytoplasm] + ATP [cytoplasm] + H2O [cytoplasm] -> H+ [cytoplasm] + ADP [cytoplasm] + Phosphate [cytoplasm] + Mercury charged 2 [periplasm]
   Genes: G_WPQ35804__46__1

48. Mercury (Hg+2) transport out via proton antiport (periplasm) (HG2t3pp)
   H+ [periplasm] + Mercury charged 2 [cytoplasm] -> H+ [cytoplasm] + Mercury charged 2 [periplasm]
   Genes: G_WPQ36328__46__1

49. Sodium transport out via proton antiport (cytoplasm to periplasm) (NAt3pp)
   H+ [periplasm] + Sodium [cytoplasm] -> H+ [cytoplasm] + Sodium [periplasm]
   Genes: G_WPQ37191__46__1

50. Calcium (Ca+2) transport out via proton antiport (periplasm) (CA2t3pp)
   H+ [periplasm] + Calcium [cytoplasm] -> Calcium [periplasm] + H+ [cytoplasm]
   Genes: G_WPQ37191__46__1

51. FMNH2-dependent monooxygenase (methanesulfonate) (FDMO2), EC 1.14.14.34, 1.14.14.5
   O2 + Reduced FMN + Methanesulfonate -> H+ + Formaldehyde + Sulfite + H2O + FMN  (cytoplasm)
   Genes: G_WPQ33252__46__1

52. FMNH2-dependent monooxygenase (sulfoacetate) (FDMO6)
   O2 + Sulfoacetate + Reduced FMN -> H+ + Sulfite + Glyoxylate + H2O + FMN  (cytoplasm)
   Genes: G_WPQ33252__46__1

53. FMNH2-dependent monooxygenase (butanesulfonate) (FDMO4), EC 1.14.14.5
   O2 + Butanesulfonate + Reduced FMN -> Butanal + H+ + Sulfite + H2O + FMN  (cytoplasm)
   Genes: G_WPQ33252__46__1

54. FMNH2-dependent monooxygenase (ethanesulfonate) (FDMO3)
   O2 + Reduced FMN + Ethanesulfonate -> H+ + Sulfite + H2O + FMN + Acetaldehyde  (cytoplasm)
   Genes: G_WPQ33252__46__1

55. FMNH2-dependent monooxygenase (FDMO), EC 1.14.14.5
   O2 + Isethionic acid + Reduced FMN -> H+ + Sulfite + H2O + FMN + Glycolaldehyde  (cytoplasm)
   Genes: G_WPQ33252__46__1

56. Selenatenate transport via ABC system (periplasm) (SELabcpp)
   ATP [cytoplasm] + Selenate [periplasm] + H2O [cytoplasm] -> H+ [cytoplasm] + ADP [cytoplasm] + Phosphate [cytoplasm] + Selenate [cytoplasm]
   Genes: G_WPQ36099__46__1 or G_WPQ36098__46__1

57. Silver transport out via proton antiport (AGt3)
   H+ [extracellular] + Silver [cytoplasm] -> Silver [extracellular] + H+ [cytoplasm]
   Genes: G_WPQ32725__46__1 and G_WPQ33202__46__1 and G_WPQ34470__46__1

58. Potassium transport in via proton symport (periplasm) (Kt2pp)
   H+ [periplasm] + Potassium [periplasm] -> H+ [cytoplasm] + Potassium [cytoplasm]
   Genes: G_WPQ32575__46__1 or G_WPQ32576__46__1

59. Potassium transport out via proton antiport (periplasm) (Kt3pp)
   H+ [periplasm] + Potassium [cytoplasm] -> H+ [cytoplasm] + Potassium [periplasm]
   Genes: G_WPQ37191__46__1 or G_WPQ34313__46__1

60. Potassium ABC transporter (periplasm) (Kabcpp), EC 3.6.3.10, 3.6.3.12
   ATP [cytoplasm] + H2O [cytoplasm] + Potassium [periplasm] -> H+ [cytoplasm] + ADP [cytoplasm] + Phosphate [cytoplasm] + Potassium [cytoplasm]
   Genes: G_WPQ34275__46__1 and G_WPQ38438__46__1 and (G_WPQ34276__46__1 or G_WPQ34276__46__1)

61. Nickel transport via ABC system (uptake, periplasm) (NI2uabcpp), EC 3.6.3.24
   ATP [cytoplasm] + Nickel [periplasm] + H2O [cytoplasm] -> H+ [cytoplasm] + Nickel [cytoplasm] + ADP [cytoplasm] + Phosphate [cytoplasm]
   Genes: (G_WPQ34040__46__1 and G_WPQ35192__46__1 and G_WPQ38289__46__1 and G_WPQ37001__46__1 and G_WPQ34613__46__1) or G_WPQ34070__46__1

62. Nickle (Ni+2) ABC transporter (periplasm) (NI2abcpp), EC 3.6.3.24
   Nickel [cytoplasm] + ATP [cytoplasm] + H2O [cytoplasm] -> H+ [cytoplasm] + ADP [cytoplasm] + Phosphate [cytoplasm] + Nickel [periplasm]
   Genes: G_WPQ35804__46__1

63. Nickel (+2) transport in via permease (no H+) (NI2tpp)
   Nickel [periplasm] -> Nickel [cytoplasm]
   Genes: G_WPQ37293__46__1

64. Nickle (Ni+2) transport out via proton antiport (periplasm) (NI2t3pp)
   Nickel [cytoplasm] + H+ [periplasm] -> H+ [cytoplasm] + Nickel [periplasm]
   Genes: G_WPQ36328__46__1 or G_WPQ34706__46__1

65. Copper (Cu+2) ABC transporter (periplasm) (CU2abcpp), EC 3.6.3.4
   ATP [cytoplasm] + Copper [cytoplasm] + H2O [cytoplasm] -> Copper [periplasm] + H+ [cytoplasm] + ADP [cytoplasm] + Phosphate [cytoplasm]
   Genes: G_WPQ35804__46__1 or G_WPQ35528__46__1 or G_WPQ37366__46__1 or G_WPQ37541__46__1

66. Copper transport in via permease (no H+) (CU2tpp)
   Copper [periplasm] -> Copper [cytoplasm]
   Genes: G_WPQ32277__46__1

67. Cadmium (Cd+2) ABC transporter (periplasm) (CD2abcpp), EC 3.6.3.46, 3.6.3.3
   Cadmium [cytoplasm] + ATP [cytoplasm] + H2O [cytoplasm] -> H+ [cytoplasm] + Cadmium [periplasm] + ADP [cytoplasm] + Phosphate [cytoplasm]
   Genes: G_WPQ35528__46__1 or G_WPQ35804__46__1

68. Cadmium (+2) transport in via permease (no H+) (CD2tpp)
   Cadmium [periplasm] -> Cadmium [cytoplasm]
   Genes: G_WPQ32277__46__1

69. Cadmium (Cd+2) transport out via proton antiport (periplasm) (CD2t3pp)
   Cadmium [cytoplasm] + H+ [periplasm] -> H+ [cytoplasm] + Cadmium [periplasm]
   Genes: G_WPQ34706__46__1

70. Zinc transport in via permease (no H+) (ZN2tpp)
   Zinc [periplasm] -> Zinc [cytoplasm]
   Genes: G_WPQ32277__46__1

71. Zinc (Zn+2) ABC transporter, efflux (periplasm) (ZN2abcpp), EC 3.6.3.5
   Zinc [cytoplasm] + ATP [cytoplasm] + H2O [cytoplasm] -> H+ [cytoplasm] + ADP [cytoplasm] + Phosphate [cytoplasm] + Zinc [periplasm]
   Genes: G_WPQ35804__46__1

72. Zinc (Zn+2) transport via ABC system (periplasm) (ZNabcpp), EC 3.6.3.5
   Zinc [periplasm] + ATP [cytoplasm] + H2O [cytoplasm] -> H+ [cytoplasm] + ADP [cytoplasm] + Phosphate [cytoplasm] + Zinc [cytoplasm]
   Genes: G_WPQ32718__46__1 and G_WPQ32717__46__1 and G_WPQ32719__46__1

73. Zinc (Zn+2) transport out via proton antiport (periplasm) (ZN2t3pp)
   H+ [periplasm] + Zinc [cytoplasm] -> H+ [cytoplasm] + Zinc [periplasm]
   Genes: G_WPQ34706__46__1

74. Cobalt transport in via permease (no H+) (COBALT2tpp)
   Co2+ [periplasm] -> Co2+ [cytoplasm]
   Genes: G_WPQ37293__46__1

75. Cobalt (Co+2) ABC transporter (periplasm) (COBALT2abcpp)
   ATP [cytoplasm] + Co2+ [cytoplasm] + H2O [cytoplasm] -> H+ [cytoplasm] + ADP [cytoplasm] + Phosphate [cytoplasm] + Co2+ [periplasm]
   Genes: G_WPQ35804__46__1

76. Cobalt (Co+2) transport out via proton antiport (periplasm) (COBALT2t3pp)
   H+ [periplasm] + Co2+ [cytoplasm] -> H+ [cytoplasm] + Co2+ [periplasm]
   Genes: G_WPQ34706__46__1

77. Manganese transport in via permease (no H+) (MN2tpp)
   Manganese [periplasm] -> Manganese [cytoplasm]
   Genes: G_WPQ32277__46__1

78. Manganese (Mn+2) transport out via proton antiport (periplasm) (MN2t3pp)
   Manganese [cytoplasm] + H+ [periplasm] -> H+ [cytoplasm] + Manganese [periplasm]
   Genes: G_WPQ34706__46__1

Genes: G_WPQ32575__46__1, G_WPQ32576__46__1, G_WPQ33486__46__1, G_WPQ33082__46__1, G_WPQ35207__46__1, G_WPQ36215__46__1, G_WPQ36214__46__1, G_WPQ37569__46__1, G_WPQ37568__46__1, G_WPQ37567__46__1, G_WPQ34040__46__1, G_WPQ35192__46__1, G_WPQ38289__46__1, G_WPQ37001__46__1, G_WPQ34613__46__1, G_WPQ34070__46__1, G_WPQ35804__46__1, G_WPQ35528__46__1, G_WPQ37366__46__1, G_WPQ37541__46__1, G_WPQ37191__46__1, G_WPQ34313__46__1, G_WPQ32277__46__1, G_WPQ37293__46__1, G_WPQ33879__46__1, G_WPQ32907__46__1, G_WPQ37952__46__1, G_WPQ34796__46__1, G_WPQ34741__46__1, G_WPQ35703__46__1, G_WPQ32439__46__1, G_WPQ37796__46__1, G_WPQ37798__46__1, G_WPQ37797__46__1, G_WPQ37795__46__1, G_WPQ32675__46__1, G_WPQ34800__46__1, G_WPQ38502__46__1, G_WPQ32718__46__1, G_WPQ32717__46__1, G_WPQ32719__46__1, G_WPQ36822__46__1, G_WPQ38072__46__1, G_WPQ36134__46__1, G_WPQ36133__46__1, G_WPQ36132__46__1, G_WPQ36328__46__1, G_WPQ34706__46__1, G_WPQ34275__46__1, G_WPQ38438__46__1, G_WPQ34276__46__1, G_WPQ33252__46__1, G_WPQ36099__46__1, G_WPQ36098__46__1, G_WPQ32725__46__1, G_WPQ33202__46__1, G_WPQ34470__46__1